De Novo Triacylglycerol Biosynthesis TG(19:0/22:0/a-17:0) (SMP0033432, PW034334)

Organism: Homo sapiens
Category: Metabolic

Summary
A triglyceride (TG, triacylglycerol, TAG, or triacylglyceride) is an ester derived from glycerol and three fatty acids. Triglycerides are the main constituents of body fat in humans and other animals, as well as vegetable fat. They are also present in the blood to enable the bidirectional transference of adipose fat and blood glucose from the liver, and are a major component of human skin oils. (Wikipedia) De novo biosynthesis of triglycerides is also known as the phosphatidic acid pathway, and it is mainly associated with the liver and adipose tissue. All membrane-localized enzymes are coloured dark green in the image. First, dihydroxyacetone phosphate (or glycerone phosphate) from glycolysis is used by the cytosolic enzyme glycerol-3-phosphate dehydrogenase [NAD(+)] to synthesize sn-glycerol 3-phosphate. Second, the mitochondrial outer membrane enzyme glycerol-3-phosphate acyltransferase esterifies an acyl-group to the sn-1 position of sn-glycerol 3-phosphate to form 1-acyl-sn-glycerol 3-phosphate (lysophosphatidic acid or LPA). The next three steps are localized to the endoplasmic reticulum membrane. The enzyme 1-acyl-sn-glycerol-3-phosphate acyltransferase converts LPA into phosphatidic acid (1,2-diacyl-sn-glycerol 3-phosphate) by esterifying an acyl-group to the sn-2 position of the glycerol backbone. Next, magnesium-dependent phosphatidate phosphatase catalyzes the conversion of phosphatidic acid into diacylglycerol. Last, the enzyme diacylglycerol O-acyltransferase synthesizes triacylglycerol from diacylglycerol and a fatty acyl-CoA.

Reactions and transport
1. NADH + Dihydroxyacetone phosphate + Hydrogen Ion => NAD + Glycerol 3-phosphate; catalysed by Glycerol-3-phosphate dehydrogenase [NAD(+)], cytoplasmic (GPD1)
2. Nonadecanoyl-CoA + Glycerol 3-phosphate => Coenzyme A + LPA(19:0/0:0); catalysed by Glycerol-3-phosphate acyltransferase 1, mitochondrial (GPAM)
3. Docosanoyl-CoA + LPA(19:0/0:0) => Coenzyme A + PA(19:0/22:0); catalysed by 1-acyl-sn-glycerol-3-phosphate acyltransferase alpha (AGPAT1)
4. PA(19:0/22:0) + Water => Phosphate + DG(19:0/22:0/0:0); catalysed by Phosphatidate phosphatase LPIN1 (LPIN1)
5. Anteisoheptadecanoyl-CoA + DG(19:0/22:0/0:0) => Coenzyme A + TG(19:0/22:0/a-17:0); catalysed by Diacylglycerol O-acyltransferase 1 (DGAT1)

Linked pathways
Glycolysis via Dihydroxyacetone phosphate

Proteins
Glycerol-3-phosphate acyltransferase 1, mitochondrial (GPAM, Q9HCL2); Glycerol-3-phosphate dehydrogenase [NAD(+)], cytoplasmic (GPD1, P21695); 1-acyl-sn-glycerol-3-phosphate acyltransferase alpha (AGPAT1, Q99943); Diacylglycerol O-acyltransferase 1 (DGAT1, O75907); Phosphatidate phosphatase LPIN1 (LPIN1, Q14693)

Metabolites
Anteisoheptadecanoyl-CoA; Coenzyme A; DG(19:0/22:0/0:0); Dihydroxyacetone phosphate; Docosanoyl-CoA; Glycerol 3-phosphate; Hydrogen Ion; LPA(19:0/0:0); NAD; NADH; Nonadecanoyl-CoA; PA(19:0/22:0); Phosphate; TG(19:0/22:0/a-17:0); Water

References
PMID 18238778, PMID 21873652, PMID 16214399, PMID 8944226, PMID 24549054, PMID 7772607, PMID 14702039, PMID 17974005